One subsystem of MCF7model (SysBioChalmers/EnzymeConstrained_humanModels), a genome-scale metabolic model of Homo sapiens: 19 reactions and 23 genes.

- 3-hydroxyanthranilate + O2 → 2-amino-3-carboxymuconate semialdehyde in the cytosol. HMR_4228 (EC 1.13.11.6), encoded by HAAO.
- H2O + NAD+ → AMP + H+ + nicotinamide D-ribonucleotide in the cytosol. HMR_4263 (EC 3.6.1.22), encoded by NUDT12.
- nicotinamide D-ribonucleotide + PPi ⇌ nicotinamide + PRPP in the cytosol. HMR_4262 (EC 2.4.2.12), encoded by NAMPT.
- H+ + nicotinamide + ribose-1-phosphate ⇌ nicotinamide ribonucleoside + Pi in the cytosol. HMR_8791 (EC 2.4.2.1), encoded by PNP.
- ATP + nicotinamide ribonucleoside → ADP + H+ + nicotinamide D-ribonucleotide in the cytosol. HMR_4265 (EC 2.7.1.22), encoded by NMRK1.
- H+ + H2O + nicotinamide D-ribonucleotide → nicotinamide ribonucleoside + Pi in the cytosol. HMR_4264 (EC 3.1.3.5), encoded by ACP3 or NT5C2 or NT5C3A or NT5C or NT5E or NT5C3B or NT5M.
- H+ + H2O + nicotinamide D-ribonucleotide → NH3 + nicotinate ribonucleotide in the cytosol. HMR_4259 (EC 3.5.1.42), no gene assigned.
- H2O + nicotinate ribonucleotide → nicotinate D-ribonucleoside + Pi in the cytosol. HMR_4252 (EC 3.1.3.5), encoded by ACP3 or NT5C2 or NT5C3A or NT5C or NT5E or NT5C3B or NT5M.
- nicotinate D-ribonucleoside + Pi → H+ + nicotinate + ribose-1-phosphate in the cytosol. HMR_4662 (EC 2.4.2.1), encoded by PNP.
- H+ + nicotinate + PRPP ⇌ nicotinate ribonucleotide + PPi in the cytosol. HMR_4254 (EC 2.4.2.11), encoded by NAPRT.
- ATP + nicotinate ribonucleotide ⇌ deamido-NAD + PPi in the cytosol. HMR_4257 (EC 2.7.7.1, 2.7.7.18), encoded by NMNAT1.
- deamido-NAD + H2O → AMP + nicotinate ribonucleotide in the cytosol. HMR_4255 (EC 3.6.1.22, 3.6.1.9), encoded by NUDT12 or ENPP1.
- ATP + deamido-NAD + glutamine + H2O → AMP + glutamate + NAD+ + PPi in the cytosol. HMR_4260 (EC 6.3.5.1), encoded by NADSYN1.
- ATP + deamido-NAD + NH3 → AMP + NAD+ + PPi in the cytosol. HMR_4261 (EC 6.3.5.1), encoded by NADSYN1.
- H+ + PRPP + quinolinate → CO2 + nicotinate ribonucleotide + PPi in the cytosol. HMR_4251 (EC 2.4.2.19), encoded by QPRT.
- ATP + NAD+ → ADP + NADP+ in the cytosol. HMR_4269 (EC 2.7.1.23), encoded by NADK or NADK2.
- H2O + NADP+ → NAD+ + Pi in the cytosol. HMR_4270 (EC 3.1.3.2), encoded by ACP3 or ACP1 or PXYLP1 or ACP6.
- [protein]-L-arginine + NAD+ → [protein]-omega-N-(ADP-D-ribosyl)-L-arginine + H+ + nicotinamide in the cytosol. HMR_7623 (EC 2.4.2.31), encoded by SIRT6.
- [protein]-L-arginine + NAD+ → N(omega)-(ADP-D-ribosyl)-L-arginine + nicotinamide in the cytosol. HMR_7625 (EC 2.4.2.31), encoded by SIRT6.

Subsystem: Nicotinate and nicotinamide metabolism